One subsystem of bin99.mdl (vicru93/Community-scale-metabolic-modelling-in-AD), a genome-scale metabolic model of an organism or community that the file does not name: 6 reactions and 26 genes.
The model file names no subsystems; reactions are grouped by the subsystem or pathway that their identifiers have in BiGG, VMH, KEGG or MetaCyc, so a group may be only a fragment of its pathway.

reaction | equation | compartment | EC | gene rule | PMID
myo-Inositol:NAD+ 2-oxidoreductase | NAD + L-Inositol ⇌ NADH + H+ + 2-Inosose | cytosol | 1.1.1.18 | (bin99.fa_assembly.RAST.CDS.235_mRNA and bin99.fa_assembly.RAST.CDS.2170_mRNA and bin99.fa_assembly.RAST.CDS.2170 and bin99.fa_assembly.RAST.CDS.235 and bin99.fa_assembly.RAST.CDS.252 and bin99.fa_assembly.RAST.CDS.252_mRNA) or (bin99.fa_assembly.RAST.CDS.848_mRNA and bin99.fa_assembly.RAST.CDS.1786 and bin99.fa_assembly.RAST.CDS.2073 and bin99.fa_assembly.RAST.CDS.1786_mRNA and bin99.fa_assembly.RAST.CDS.199_mRNA and bin99.fa_assembly.RAST.CDS.848 and bin99.fa_assembly.RAST.CDS.2073_mRNA and bin99.fa_assembly.RAST.CDS.1422_mRNA and bin99.fa_assembly.RAST.CDS.1422 and bin99.fa_assembly.RAST.CDS.199) | -
dTTP:alpha-D-glucose-1-phosphate thymidylyltransferase | Glucose-1-phosphate + TTP → PPi + dTDPglucose | cytosol | 2.7.7.24 | bin99.fa_assembly.RAST.CDS.597 and bin99.fa_assembly.RAST.CDS.597_mRNA | -
dTDPglucose 4,6-hydro-lyase | dTDPglucose → H2O + dTDP-4-oxo-6-deoxy-D-glucose | cytosol | 4.2.1.46 | bin99.fa_assembly.RAST.CDS.1725_mRNA and bin99.fa_assembly.RAST.CDS.1725 | -
dTDP-4-dehydro-6-deoxy-D-glucose 3,5-epimerase | dTDP-4-oxo-6-deoxy-D-glucose ⇌ dTDP-4-oxo-L-rhamnose | cytosol | 5.1.3.13 | bin99.fa_assembly.RAST.CDS.596_mRNA and bin99.fa_assembly.RAST.CDS.596 | -
dTDP-6-deoxy-L-mannose:NADP+ 4-oxidoreductase | NADP + dTDP-rhamnose ⇌ NADPH + H+ + dTDP-4-oxo-L-rhamnose | cytosol | 1.1.1.133 | bin99.fa_assembly.RAST.CDS.595_mRNA and bin99.fa_assembly.RAST.CDS.595 | -
ATP:D-glucose 6-phosphotransferase | ATP + D-Glucose ⇌ ADP + H+ + D-glucose-6-phosphate | cytosol | 2.7.1.2, 2.7.1.1 | bin99.fa_assembly.RAST.CDS.793_mRNA and bin99.fa_assembly.RAST.CDS.793 | -

Subsystem: Streptomycin biosynthesis